Lactobacillus aviarius strain UMNLAv13 (Tjmoutinho/Lactobacillus): D-Glutamine and D-glutamate metabolism
Organism: Ligilactobacillus aviarius
3 reactions and 2 genes.
The model file names no subsystems; reactions are grouped by the subsystem or pathway that their identifiers have in BiGG, VMH, KEGG or MetaCyc, so a group may be only a fragment of its pathway.

reaction | equation | compartment | EC | gene rule | PMID
glutamate racemase | L-Glutamate ⇌ D-Glutamate | cytosol | 5.1.1.3 | 1606__SBML_DOT=SBML_DOT__peg_._743 | -
UDP-N-acetylmuramoyl-L-alanine:D-glutamate ligase(ADP-forming) | ATP + D-Glutamate + UDP-N-acetylmuramoyl-L-alanine → ADP + Phosphate + H+ + UDP-N-acetylmuramoyl-L-alanyl-D-glutamate | cytosol | 6.3.2.9 | 1606__SBML_DOT=SBML_DOT__peg_._1132 | -
UDP-N-acetylmuramate:L-alanine ligase (ADP-forming) | ATP + L-Alanine + UDP-MurNAc → ADP + Phosphate + H+ + UDP-N-acetylmuramoyl-L-alanine | cytosol | 6.3.2.8 | - | -